formylTHFbiosynthesisI, folatetransformations in an organism or community that the file does not name
Subsystem of PlantCoreMetabolism v1.3.0 (NAMlab/PlantEd), a genome-scale metabolic model of an organism or community that the file does not name. It holds 3 reactions.

reaction | equation | compartment | EC | gene rule | PMID
FORMYLTHFDEFORMYL_RXN_p_root: FORMYLTHFDEFORMYL-RXN:Formyltetrahydrofolate deformylase | H2O + 10-FORMYL-THF → H+ + FORMATE + THF | plastid | 3.5.1.10 | - | -
FORMYLTHFDEFORMYL_RXN_p_stem: FORMYLTHFDEFORMYL-RXN:Formyltetrahydrofolate deformylase | 10-FORMYL-THF + H2O → FORMATE + H+ + THF | plastid | 3.5.1.10 | - | -
FORMYLTHFDEFORMYL_RXN_p_leaf: FORMYLTHFDEFORMYL-RXN:Formyltetrahydrofolate deformylase | 10-FORMYL-THF + H2O → FORMATE + H+ + THF | plastid | 3.5.1.10 | - | -